One subsystem of 103817.8 (emmamglass/ProbioticsAndWomensHealth), a genome-scale metabolic model of Janibacter terrae: 11 reactions and 13 genes.
The model file names no subsystems; reactions are grouped by the subsystem or pathway that their identifiers have in BiGG, VMH, KEGG or MetaCyc, so a group may be only a fragment of its pathway.
The model names genes by KEGG entries, such as jte:ASJ30_13415. These are probably homologs, not this organism's own genes.

1. GTP:2-phospho-L-lactate guanylyltransferase, EC 2.7.7.68
   (2S)-2-(phosphonatooxy)propanoate + GTP <=> lactyl-(2)-diphospho-(5')-guanosine + PPi  (cytosol)
   Genes: jte:ASJ30_13415 or teh:GKE56_08190

2. (2S)-Lactyl-2-Diphospho-5'-Guanosine:7,8-Didemethyl-8-Hydroxy-5-Deazariboflavin Lactylphosphotransferase, EC 2.7.8.28
   7,8-didemethyl-8-hydroxy-5-deazariboflavin + lactyl-(2)-diphospho-(5')-guanosine => 10-[(2S,3S,4R)-5-{[(1S)-1-carboxylatoethyl phosphonato]oxy}-2,3,4-trihydroxypentyl]-8-hydroxy- 2,4-dioxo-2H,3H,4H,10H-pyrimido[4,5-b]quinolin-3-ide + H+ + GMP  (cytosol)
   Genes: jte:ASJ30_11180 or jte:ASJ30_13400

3. L-glutamate:coenzyme F420-0 ligase (GDP-forming), EC 6.3.2.31
   10-[(2S,3S,4R)-5-{[(1S)-1-carboxylatoethyl phosphonato]oxy}-2,3,4-trihydroxypentyl]-8-hydroxy- 2,4-dioxo-2H,3H,4H,10H-pyrimido[4,5-b]quinolin-3-ide + L-Glutamate + GTP => Coenzyme F420-1 + Phosphate + GDP + H+  (cytosol)
   Genes: jte:ASJ30_13405

4. L-glutamate:coenzyme F420-1 ligase (GDP-forming), EC 6.3.2.34
   Coenzyme F420-1 + L-Glutamate + GTP => GDP + Coenzyme F420 + Phosphate + H+  (cytosol)
   Genes: jte:ASJ30_13405

5. Methylamine:L-glutamate N-methyltransferase, EC 2.1.1.21
   Methanamine + L-Glutamate <=> N-Methyl-L-glutamate + NH3  (cytosol)
   Genes: tvr:TVD_07390

6. Formate dehydrogenase (NADP+), EC 1.17.1.10, 1.2.1.43
   NADP + Formate => NADPH + CO2  (cytosol)
   Genes: gbm:Gbem_0660

7. Coenzyme B:coenzyme M:methanophenazine oxidoreductase, EC 1.8.98.1
   CoM-S-S-CoB + Dihydromethanophenazine <=> HTP + Methanophenazine + CoM  (cytosol)
   Genes: cbae:COR50_13570

8. 5,10-methylenetetrahydromethanopterin:glycine hydroxymethyltransferase, EC 2.1.2.-, 2.1.2.1
   H4MPT + L-Serine <=> 5,10-Methylenetetrahydromethanopterin + H2O + Glycine  (cytosol)
   Genes: aji:C0Z10_10315 or jte:ASJ30_04210

9. Fructose-Bisphosphate Aldolase, Putative, EC 4.1.2.13
   Glycerone-phosphate + Glyceraldehyde3-phosphate <=> D-fructose-1,6-bisphosphate  (cytosol)
   Genes: jte:ASJ30_01030

10. Fructose-1,6-Bisphosphatase, Putative / D-Fructose-1,6-Bisphosphate 1-Phosphohydrolase, Putative / Fbpase, Putative, EC 3.1.3.11
   D-fructose-1,6-bisphosphate + H2O <=> Phosphate + D-fructose-6-phosphate  (cytosol)
   Genes: jte:ASJ30_03070

11. RXN-2962, EC 1.-.-.-, 1.1.1.284
   S-(Hydroxymethyl)glutathione + NAD <=> S-Formylglutathione + NADH + H+  (cytosol)
   Genes: msm:MSMEG_6616

Genes: jte:ASJ30_13415, teh:GKE56_08190, jte:ASJ30_13405, tvr:TVD_07390, gbm:Gbem_0660, jte:ASJ30_03070, jte:ASJ30_11180, jte:ASJ30_13400, cbae:COR50_13570, aji:C0Z10_10315, jte:ASJ30_04210, jte:ASJ30_01030, msm:MSMEG_6616

Subsystem: Methane metabolism